Vitamin B2 metabolism in Escherichia coli DEC15D
Subsystem of AGORA2 Escherichia coli DEC15D, a genome-scale metabolic model of Escherichia coli DEC15D, version 2.01. It holds 15 reactions and 17 genes.

reaction | equation | compartment | EC | gene rule | PMID
DB4PS: 3,4-Dihydroxy-2-butanone-4-phosphate synthase | D-ribulose 5-phosphate(2-) -> 3,4-dihydroxy-2-butanone 4-phosphate + Formate + H+ | cytosol | 4.1.99.12 | 868209.3.3380_6.peg | -
RBFSa: riboflavin synthase | 4-(1-D-Ribitylamino)-5-aminouracil + 3,4-dihydroxy-2-butanone 4-phosphate -> 6,7-Dimethyl-8-(1-D-ribityl)lumazine + 2 H2O + phosphate | cytosol | 2.5.1.9 | 868209.3.215_8.peg | -
RBFSb: riboflavin synthase | 2 6,7-Dimethyl-8-(1-D-ribityl)lumazine -> 4-(1-D-Ribitylamino)-5-aminouracil + Riboflavin | cytosol | 2.5.1.9 | 868209.3.1783_10.peg | -
RBFK: Riboflavin Kinase | ATP + Riboflavin -> ADP + FMN + H+ | cytosol | 2.7.1.26 | 868209.3.4957_19_17.peg | -
ACP1_FMN_: Acid Phosphatase (FMN) | FMN + H2O -> phosphate + Riboflavin | cytosol | 3.1.3.2 | WP_000114237.1 | -
FMNAT: FMN Adenylyltransferase | ATP + FMN + H+ -> FAD + Diphosphate | cytosol | 2.7.7.2 | 868209.3.4957_19_17.peg | -
FMNRx: FMN reductase | FMN + H+ + NADH -> Reduced FMN + NAD+ | cytosol | 1.5.1.29 | WP_001028095.1 or BE35_RS19870 | -
DHPPDA2: diaminohydroxyphosphoribosylaminopryrimidine deaminase (25drapp) | 2,5-Diamino-6-(ribosylamino)-4-(3H)-pyrimidinone 5-phosphate + H2O + H+ -> 5-Amino-6-(5-phosphoribosylamino)uracil + Ammonium | cytosol | 3.5.4.26 | 868209.3.214_2_5.peg | -
APRAUR: 5-amino-6-(5-phosphoribosylamino)uracil reductase | 5-Amino-6-(5-phosphoribosylamino)uracil + H+ + NADPH -> 5-Amino-6-(5-phosphoribitylamino)uracil + NADP+ | cytosol | 1.1.1.193 | 868209.3.214_2_5.peg | -
PMDPHT: pyrimidine phosphatase | 5-Amino-6-(5-phosphoribitylamino)uracil + H2O -> 4-(1-D-Ribitylamino)-5-aminouracil + phosphate | cytosol | 3.1.3.- | - | -
FERO: Ferroxidase | 4 Fe2+ + 4 H+ + O2 -> 4 Fe3+ + 2 H2O | cytosol | 1.16.3.1 | BE35_RS20855 | -
GTPCII: GTP cyclohydrolase II | GTP + 3 H2O -> 2,5-Diamino-6-hydroxy-4-(5-phosphoribosylamino)-pyrimidine + Formate + 2 H+ + Diphosphate | cytosol | 3.5.4.25 | 868209.3.1370.peg | -
DHPPDA: diaminohydroxyphosphoribosylaminopyrimidine deaminase | 2,5-Diamino-6-hydroxy-4-(5-phosphoribosylamino)-pyrimidine + H2O + H+ -> 5-Amino-6-(5-phosphoribosylamino)uracil + Ammonium | cytosol | 3.5.4.26 | (BE35_RS22700 and BE35_RS22700) or (WP_001295158.1 or BE35_RS09115) | -
GTPDPK: GTP diphosphokinase | ATP + GTP -> AMP + Guanosine 3-diphosphate 5-triphosphate + H+ | cytosol | 2.7.6.5 | BE35_RS09620 or BE35_RS05325 | -
NTD5_a: 5-Nucleotidase (dTMP) | H2O + NMN -> phosphate + N-Ribosylnicotinamide | cytosol | 3.1.3.35, 3.1.3.5, 3.1.3.89 | BE35_RS22355 or BE35_RS02725 | -